Pathway: Sulfur cycle - Candidatus Chlamydia sanziniae
KEGG pathway csaz01320
Organism: Candidatus Chlamydia sanziniae (Prokaryotes > Bacteria > Chlamydiota > Chlamydia)
Projected from a reference pathway through KEGG orthologs, so not all of it need apply to this organism.
Class: Pathway map

Sulfur is one of the six most common chemical elements CHNOPS that constitute living organisms. This map shows a biogeochemical cycle of sulfur compounds and how different microorganisms are responsible for chemical transformations under different environments including atmospheric, hydrospheric and lithospheric environments. Details of chemical reactions and responsible enzymes are shown in map00920 for Sulfur metabolism. Here chemical transformations are represented by KEGG modules, including sulfur reduction from elemental sulfur to hydrogen sulfide by sulfur-reducing bacteria and archaea, sulfide oxidation from hydrogen sulfide to elemental sulfur by sulfur-oxidizing phototrophs, sulfur oxidataion from thiosulfate to sulfate by sulfur-oxidizing chemotrophs, dissimilatory sulfate reduction by sulfate-reducing bacteria and archaea, and assimilatory sulfate reduction by both prokaryotes and eukaryotes excluding animals.

Reactions:
  Sulfite => Hydrogen sulfide. Hydrogen sulfide + 3 NADP+ + 3 H2O <=> Sulfite + 3 NADPH + 3 H+ (R00858, EC 1.8.1.2). Catalysed by sulfite reductase (NADPH) flavoprotein alpha-component: Cs308_0172.
